Cardiolipin Biosynthesis CL(a-13:0/15:0/a-15:0/a-15:0) (SMP0678811)

Organism: Rattus norvegicus
Category: Metabolite Pathway / Metabolic
Propagated by homology from SMP0232135

Description
Cardiolipin (CL) is an important component of the inner mitochondrial membrane where it constitutes about 20% of the total lipid composition. It is essential for the optimal function of numerous enzymes that are involved in mitochondrial energy metabolism (Wikipedia). Cardiolipin biosynthesis occurs mainly in the mitochondria, but there also exists an alternative synthesis route for CDP-diacylglycerol that takes place in the endoplasmic reticulum. This second route may supplement this pathway. All membrane-localized enzymes are coloured dark green in the image. First, dihydroxyacetone phosphate (or glycerone phosphate) from glycolysis is used by the cytosolic enzyme glycerol-3-phosphate dehydrogenase [NAD(+)] to synthesize sn-glycerol 3-phosphate. Second, the mitochondrial outer membrane enzyme glycerol-3-phosphate acyltransferase esterifies an acyl-group to the sn-1 position of sn-glycerol 3-phosphate to form 1-acyl-sn-glycerol 3-phosphate (lysophosphatidic acid or LPA). Third, the enzyme 1-acyl-sn-glycerol-3-phosphate acyltransferase converts LPA into phosphatidic acid (PA or 1,2-diacyl-sn-glycerol 3-phosphate) by esterifying an acyl-group to the sn-2 position of the glycerol backbone. PA is then transferred to the inner mitochondrial membrane to continue cardiolipin synthesis. Fourth, magnesium-dependent phosphatidate cytidylyltransferase catalyzes the conversion of PA into CDP-diacylglycerol. Fifth, CDP-diacylglycerol--glycerol-3-phosphate 3-phosphatidyltransferase synthesizes phosphatidylglycerophosphate (PGP). Sixth, phosphatidylglycerophosphatase and protein-tyrosine phosphatase dephosphorylates PGP to form phosphatidylglycerol (PG). Last, cardiolipin synthase catalyzes the synthesis of cardiolipin by transferring a phosphatidyl group from a second CDP-diacylglycerol to PG. It requires a divalent metal cation cofactor.

References
PMID 15057822, PMID 22673903, PMID 15489334, PMID 15632090